Folate biosynthesis in Ligilactobacillus salivarius
Subsystem of Lactobacillus salivarius strain gul2 (Tjmoutinho/Lactobacillus), a genome-scale metabolic model of Ligilactobacillus salivarius. It holds 7 reactions and 3 genes.
The model file names no subsystems; reactions are grouped by the subsystem or pathway that their identifiers have in BiGG, VMH, KEGG or MetaCyc, so a group may be only a fragment of its pathway.

1. GTP 8,9-hydrolase, EC 3.5.4.16
   H2O + GTP -> Formamidopyrimidine nucleoside triphosphate  (cytosol)
   Genes: 1624__SBML_DOT8SBML_DOT__peg_._424

2. formamidopyrimidine nucleoside triphosphate amidohydrolase, EC 3.5.4.16
   H2O + Formamidopyrimidine nucleoside triphosphate <-> Formate + H+ + 2,5-Diaminopyrimidine nucleoside triphosphate  (cytosol)
   Genes: 1624__SBML_DOT8SBML_DOT__peg_._424

3. 2,5-Diaminopyrimidine nucleoside triphosphate mutase, EC 3.5.4.16
   2,5-Diaminopyrimidine nucleoside triphosphate <-> 2,5-Diamino-6-(5'-triphosphoryl-3',4'-trihydroxy-2'-oxopentyl)- amino-4-oxopyrimidine  (cytosol)
   Genes: 1624__SBML_DOT8SBML_DOT__peg_._424

4. 2-Amino-4-hydroxy-6-(erythro-1,2,3-trihydroxypropyl) dihydropteridine triphosphate hydrolase, EC 3.5.4.16
   2,5-Diamino-6-(5'-triphosphoryl-3',4'-trihydroxy-2'-oxopentyl)- amino-4-oxopyrimidine -> H2O + 7,8-Dihydroneopterin 3'-triphosphate  (cytosol)
   Genes: 1624__SBML_DOT8SBML_DOT__peg_._424

5. 2-Amino-4-hydroxy-6-(erythro-1,2,3-trihydroxypropyl) dihydropteridine triphosphate phosphohydrolase (alkaline optimum), EC 3.1.3.1
   3 H2O + 7,8-Dihydroneopterin 3'-triphosphate -> 3 Phosphate + 3 H+ + Dihydroneopterin  (cytosol)
   Genes: 1624__SBML_DOT8SBML_DOT__peg_._799

6. 7,8-dihydropteroate:L-glutamate ligase (ADP-forming), EC 6.3.2.12, 6.3.2.17
   ATP + L-Glutamate + Dihydropteroate -> ADP + Phosphate + H+ + Dihydrofolate  (cytosol)
   Genes: 1624__SBML_DOT8SBML_DOT__peg_._562 and 1624__SBML_DOT8SBML_DOT__peg_._562

7. Tetrahydrofolate:L-glutamate gamma-ligase (ADP-forming), EC 6.3.2.17
   ATP + L-Glutamate + Tetrahydrofolate -> ADP + Phosphate + H+ + THF-L-glutamate  (cytosol)
   Genes: 1624__SBML_DOT8SBML_DOT__peg_._562 and 1624__SBML_DOT8SBML_DOT__peg_._562